# Sulfur cycle - Streptococcus pyogenes HSC5 (serotype M14)
KEGG pathway spyh01320
Organism: Streptococcus pyogenes HSC5 (serotype M14) (Prokaryotes > Bacteria > Bacilli > Streptococcus)
The steps and any description are KEGG's general ones. This genome's genes are matched to them by orthology.
Only part of this genome's gene assignments is listed here.
Class: Pathway map

## Reactions
  Hydrogen sulfide => L-Cysteine. O-Acetyl-L-serine + Hydrogen sulfide <=> L-Cysteine + Acetate (R00897, EC 2.5.1.47). Catalysed by cysteine synthase: L897_06655.

## Modules complete in this genome
  Cysteine biosynthesis, serine => cysteine (M00021)
